Model Exported from COBRA Toolbox (francescodc87/Multi-omics-study-of-Planobispora-rosea): Nucleotides
Organism: an organism or community that the file does not name
4 reactions and 1 gene.
The model file names no subsystems; reactions are grouped by the subsystem or pathway that their identifiers have in BiGG, VMH, KEGG or MetaCyc, so a group may be only a fragment of its pathway.

1. 5'-nucleotidase (UMP) (NTD2e), EC 3.1.3.5
   H2O + UMP => Phosphate + Uridine  (extracellular)
   Genes: COBRAProtein784

2. 5'-nucleotidase (CMP) (NTD4e), EC 3.1.3.5
   CMP + H2O => Cytidine + Phosphate  (extracellular)
   Genes: COBRAProtein784

3. 5'-nucleotidase (AMP) (NTD7e), EC 3.1.3.5
   AMP + H2O => Adenosine + Phosphate  (extracellular)
   Genes: COBRAProtein784

4. 5'-nucleotidase (GMP) (NTD9e), EC 3.1.3.5
   GMP + H2O => Guanosine + Phosphate  (extracellular)
   Genes: COBRAProtein784